AGORA2 Pantoea agglomerans 299R: Aminosugar metabolism
Organism: Pantoea agglomerans 299R
13 reactions and 11 genes.
Reactions are grouped by the subsystem they have in other AGORA2 strains.

1. Hexosaminidase (AHEXASE3), EC 3.2.1.52
   N,N-diacetylchitobiose + Water <-> 2 N-acetyl-D-glucosamine  (cytoplasm)
   Genes: F385_RS08615 or F385_RS10880

2. N-Acetylglucosamine Kinase (ACGAMK), EC 2.7.1.59
   N-acetyl-D-glucosamine + ATP -> N-acetyl-D-glucosamine 6-phosphate(2-) + ADP + proton  (cytoplasm)

3. N-Acetylglucosamine-6-Phosphate Deacetylase (AGDC), EC 3.5.1.25
   N-acetyl-D-glucosamine 6-phosphate(2-) + Water -> Acetate + D-Glucosamine 6-phosphate  (cytoplasm)
   Genes: F385_RS13575

4. Glucosamine-6-Phosphate Deaminase (G6PDA), EC 3.5.99.6
   D-Glucosamine 6-phosphate + Water -> D-Fructose 6-phosphate + Ammonium  (cytoplasm)
   Genes: F385_RS13580

5. Glutamine-Fructose-6-Phosphate Transaminase (GF6PTA), EC 2.6.1.16
   D-Fructose 6-phosphate + L-glutamine -> D-Glucosamine 6-phosphate + L-glutamate  (cytoplasm)
   Genes: F385_RS03765

6. Hexokinase (D-Glucosamine:ATP) (HEX10), EC 2.7.1.1, 2.7.1.8
   ATP + D-Glucosamine -> ADP + D-Glucosamine 6-phosphate + proton  (cytoplasm)

7. UDP-N-Acetylglucosamine Diphosphorylase (UAGDP), EC 2.7.7.23
   N-Acetyl-D-glucosamine 1-phosphate + proton + UTP -> Diphosphate + UDP-N-acetyl-alpha-D-glucosamine(2-)  (cytoplasm)
   Genes: F385_RS03760 and F385_RS03760

8. UDP-N-acetylglucosamine 2-epimerase (UAG2E), EC 5.1.3.14
   UDP-N-acetyl-alpha-D-glucosamine(2-) <-> UDP-N-acetyl-D-mannosamine  (cytoplasm)
   Genes: F385_RS11220

9. UDP-N-acetyl-D-mannosamine oxidoreductase (UACMAMO), EC 1.1.1.336
   Water + 2 Nicotinamide adenine dinucleotide + UDP-N-acetyl-D-mannosamine -> 3 proton + 2 Nicotinamide adenine dinucleotide - reduced + UDP-N-acetyl-D-mannosaminouronate  (cytoplasm)
   Genes: F385_RS11215

10. UDP-N-acetyl-D-glucosamine 2-epimerase (Hydrolysis) (UAG2EMA), EC 3.2.1.183, 5.1.3.14, 5.1.3.7
   Water + UDP-N-acetyl-alpha-D-glucosamine(2-) <-> N-acetyl-D-mannosamine + proton + UDP  (cytoplasm)
   Genes: F385_RS11220

11. UDP-N-Acetylglucosamine 4-Epimerase (UAG4E), EC 5.1.3.7
   UDP-N-acetyl-alpha-D-glucosamine(2-) <-> UDP-N-acetyl-D-galactosamine(2-)  (cytoplasm)
   Genes: F385_RS06710

12. UDP-N-acetylglucosamine acyltransferase (UAGAAT), EC 2.3.1.129
   (R)-3-Hydroxytetradecanoyl-[acyl-carrier protein] + UDP-N-acetyl-alpha-D-glucosamine(2-) <-> acyl carrier protein + UDP-3-O-(3-hydroxytetradecanoyl)-N-acetylglucosamine  (cytoplasm)
   Genes: F385_RS13015

13. UDP-N-acetylglucosamine 1-carboxyvinyltransferase (EC 2.5.1.7) (UAGCVT_r)
   Phosphoenolpyruvate + UDP-N-acetyl-alpha-D-glucosamine(2-) <-> hydrogenphosphate + UDP-N-acetyl-3-O-(1-carboxyvinyl)-D-glucosamine  (cytoplasm)
   Genes: F385_RS08805

Genes: F385_RS13575, F385_RS08615, F385_RS10880, F385_RS13580, F385_RS03765, F385_RS11215, F385_RS11220, F385_RS06710, F385_RS13015, F385_RS08805, F385_RS03760